# Novobiocin biosynthesis - Saccharolobus islandicus L.D.8.5
KEGG pathway sii00401
Organism: Saccharolobus islandicus L.D.8.5 (Prokaryotes > Archaea > Thermoproteota > Saccharolobus)
The steps and any description are KEGG's general ones. This genome's genes are matched to them by orthology.
Only part of this genome's gene assignments is listed here.
Class: Metabolism > Biosynthesis of other secondary metabolites

Reactions:
- L-Tyrosine <=> 3-(4-Hydroxyphenyl)pyruvate. L-Tyrosine + 2-Oxoglutarate <=> 3-(4-Hydroxyphenyl)pyruvate + L-Glutamate (R00734, EC 2.6.1.1). Catalysed by aspartate aminotransferase: LD85_1437.
- Prephenate => 3-(4-Hydroxyphenyl)pyruvate. Prephenate + NAD+ <=> 3-(4-Hydroxyphenyl)pyruvate + CO2 + NADH + H+ (R01728, EC 1.3.1.12). Catalysed by chorismate mutase / prephenate dehydrogenase: LD85_2058.
